Metabolic pathways - Brachybacterium halotolerans subsp. kimchii (part 5 of 6)
KEGG pathway bhh01100
Organism: Brachybacterium halotolerans subsp. kimchii (Prokaryotes > Bacteria > Actinomycetota > Brachybacterium)
Projected from a reference pathway through KEGG orthologs, so not all of it need apply to this organism.

## Further reactions
  Guanosine <=> Guanine. Guanosine + H2O <=> Guanine + D-Ribose (R01677, EC 3.2.2.1). Catalysed by purine nucleosidase: Bra3105_16115.
  Guanine <=> GMP. GMP + Diphosphate <=> Guanine + 5-Phospho-alpha-D-ribose 1-diphosphate (R01229, EC 2.4.2.8). Catalysed by hypoxanthine phosphoribosyltransferase: hpt (Bra3105_04015).
  Xanthosine <=> Xanthine. Xanthosine + H2O <=> Xanthine + D-Ribose (R02143, EC 3.2.2.1). Catalysed by purine nucleosidase: Bra3105_16115.
  Xanthine <=> Xanthosine 5'-phosphate. Xanthosine 5'-phosphate + Diphosphate <=> Xanthine + 5-Phospho-alpha-D-ribose 1-diphosphate (R02142, EC 2.4.2.8). Catalysed by hypoxanthine phosphoribosyltransferase: hpt.
  Xanthosine 5'-phosphate <=> Xanthosine. Xanthosine 5'-phosphate + H2O <=> Xanthosine + Orthophosphate (R02719, EC 3.1.3.5). Catalysed by 5'-nucleotidase: Bra3105_02830.
  Xanthosine <=> Xanthine. Xanthosine + Orthophosphate <=> Xanthine + alpha-D-Ribose 1-phosphate (R02297, EC 2.4.2.1). Catalysed by purine-nucleoside phosphorylase: Bra3105_17210.
  dGTP <=> dGMP. dGTP + H2O <=> dGMP + Diphosphate (R01855, EC 3.6.1.-). Catalysed by XTP/dITP diphosphohydrolase: rdgB (Bra3105_18105).
  dGTP <=> Deoxyguanosine. dGTP + H2O <=> Deoxyguanosine + Triphosphate (R01856, EC 3.1.5.1). Catalysed by dGTPase: Bra3105_01855.
  Deoxyguanosine <=> dGMP. dGMP + H2O <=> Deoxyguanosine + Orthophosphate (R01968, EC 3.1.3.5). Catalysed by 5'-nucleotidase: Bra3105_02830.
  Deoxyguanosine <=> Guanine. Deoxyguanosine + Orthophosphate <=> Guanine + 2-Deoxy-D-ribose 1-phosphate (R01969, EC 2.4.2.1). Catalysed by purine-nucleoside phosphorylase: Bra3105_17210.
  Tetrahydrofolate <=> 10-Formyltetrahydrofolate. 10-Formyltetrahydrofolate + H2O <=> Formate + Tetrahydrofolate (R00944, EC 3.5.1.10). Catalysed by formyltetrahydrofolate deformylase: purU (Bra3105_02625).
  Folinic acid <=> 5,10-Methenyltetrahydrofolate. ATP + Folinic acid + H+ <=> ADP + Orthophosphate + 5,10-Methenyltetrahydrofolate (R02301, EC 6.3.3.2). Catalysed by 5-formyltetrahydrofolate cyclo-ligase: Bra3105_03900.
  Tetrahydrofolate <=> 10-Formyltetrahydrofolate. L-Methionyl-tRNA + 10-Formyltetrahydrofolate <=> Tetrahydrofolate + N-Formylmethionyl-tRNA (R03940, EC 2.1.2.9). Catalysed by methionyl-tRNA formyltransferase: fmt (Bra3105_02245).
  Tetrahydrofolate <=> 5,10-Methenyltetrahydrofolate. 5'-Phosphoribosylglycinamide + 5,10-Methenyltetrahydrofolate + H2O <=> 5'-Phosphoribosyl-N-formylglycinamide + Tetrahydrofolate (R04326, EC 2.1.2.2). Catalysed by phosphoribosylglycinamide formyltransferase 1: purN.
  L-Methionine <=> Methanethiol. O-Acetyl-L-homoserine + Methanethiol <=> L-Methionine + Acetate (R00651, EC 2.5.1.49). Catalysed by O-acetylhomoserine (thiol)-lyase: Bra3105_01585, Bra3105_07045, Bra3105_14780.
  Thiosulfate <=> Sulfite. Thiosulfate + Cyanide ion <=> Sulfite + Thiocyanate (R01931, EC 2.8.1.1). Catalysed by thiosulfate/3-mercaptopyruvate sulfurtransferase: Bra3105_12775, Bra3105_14220.
  Adenylyl sulfate <=> P1,P4-Bis(5'-adenosyl)tetraphosphate. Adenylyl sulfate + ATP <=> Sulfate + P1,P4-Bis(5'-adenosyl)tetraphosphate (R01618, EC 2.7.7.53). Catalysed by ATP adenylyltransferase: Bra3105_03460.
  Adenosine <=> Adenine. Adenosine + H2O <=> Adenine + D-Ribose (R01245, EC 3.2.2.1). Catalysed by purine nucleosidase: Bra3105_16115.
  Adenosine <=> Adenine. Adenosine + Orthophosphate <=> Adenine + alpha-D-Ribose 1-phosphate (R01561, EC 2.4.2.1). Catalysed by purine-nucleoside phosphorylase: Bra3105_17210; purine-nucleoside/S-methyl-5'-thioadenosine phosphorylase / adenosine deaminase: pgeF.
  AMP <=> Adenine. AMP + Diphosphate <=> Adenine + 5-Phospho-alpha-D-ribose 1-diphosphate (R00190, EC 2.4.2.7). Catalysed by adenine phosphoribosyltransferase: Bra3105_03415.
  P1,P4-Bis(5'-adenosyl)tetraphosphate <=> ADP. ADP + ATP <=> Orthophosphate + P1,P4-Bis(5'-adenosyl)tetraphosphate (R00126, EC 2.7.7.53). Catalysed by ATP adenylyltransferase: Bra3105_03460.
  dATP <=> dADP. dATP + Pyruvate <=> dADP + Phosphoenolpyruvate (R01138, EC 2.7.1.40). Catalysed by pyruvate kinase: pyk.
  dADP <=> dAMP. ATP + dAMP <=> ADP + dADP (R01547, EC 2.7.4.3). Catalysed by adenylate kinase: Bra3105_16020.
  dAMP <=> Deoxyadenosine. dAMP + H2O <=> Deoxyadenosine + Orthophosphate (R02088, EC 3.1.3.5). Catalysed by 5'-nucleotidase: Bra3105_02830.
  Deoxyadenosine <=> Deoxyinosine. Deoxyadenosine + H2O <=> Deoxyinosine + Ammonia (R02556, EC 3.5.4.4). Catalysed by adenosine deaminase: Bra3105_08475, Bra3105_15795.
  Deoxyadenosine <=> Adenine. Deoxyadenosine + Orthophosphate <=> Adenine + 2-Deoxy-D-ribose 1-phosphate (R02557, EC 2.4.2.1). Catalysed by purine-nucleoside phosphorylase: Bra3105_17210.
  Dimethyl sulfone <=> Methanesulfonic acid. Dimethyl sulfone + 2 Reduced FMN + 2 Oxygen <=> Methanesulfonic acid + Formaldehyde + 2 FMN + 2 H2O (R10203, EC 1.14.14.35). Catalysed by dimethylsulfone monooxygenase: sfnG (Bra3105_14775).
  Methanesulfonic acid <=> Sulfite. Methanesulfonic acid + Reduced FMN + Oxygen <=> FMN + Sulfite + H2O + Formaldehyde (R10206, EC 1.14.14.34, 1.14.14.5). Catalysed by FMN reductase: Bra3105_08860.
  1-(5'-Phosphoribosyl)-5-amino-4-imidazolecarboxamide <=> 5-Amino-4-imidazolecarboxyamide. 1-(5'-Phosphoribosyl)-5-amino-4-imidazolecarboxamide + Diphosphate <=> 5-Amino-4-imidazolecarboxyamide + 5-Phospho-alpha-D-ribose 1-diphosphate (R04378, EC 2.4.2.7). Catalysed by adenine phosphoribosyltransferase: Bra3105_03415.
  Inosine <=> Hypoxanthine. Inosine + H2O <=> Hypoxanthine + D-Ribose (R01770, EC 3.2.2.1, 3.2.2.2). Catalysed by purine nucleosidase: Bra3105_16115; inosine/uridine nucleosidase: Bra3105_13225.
  Hypoxanthine <=> Deoxyinosine. Deoxyinosine + Orthophosphate <=> Hypoxanthine + 2-Deoxy-D-ribose 1-phosphate (R02748, EC 2.4.2.1). Catalysed by purine-nucleoside phosphorylase: Bra3105_17210.
  IMP <=> Hypoxanthine. IMP + Diphosphate <=> Hypoxanthine + 5-Phospho-alpha-D-ribose 1-diphosphate (R01132, EC 2.4.2.8). Catalysed by hypoxanthine phosphoribosyltransferase: hpt.
  IMP <=> GMP. IMP + Ammonia + NADP+ <=> GMP + NADPH + H+ (R01134, EC 1.7.1.7). Catalysed by GMP reductase: Bra3105_05750.
  Dimethylallyl diphosphate <=> tRNA containing 6-isopentenyladenosine. Dimethylallyl diphosphate + tRNA adenine <=> Diphosphate + tRNA containing 6-isopentenyladenosine (R01122, EC 2.5.1.75). Catalysed by tRNA dimethylallyltransferase: miaA (Bra3105_05010).
  3-Methyl-2-oxobutanoic acid <=> L-Valine. L-Valine + Pyruvate <=> 3-Methyl-2-oxobutanoic acid + L-Alanine (R01215, EC 2.6.1.66). Catalysed by alanine-synthesizing transaminase: Bra3105_07880.
  3-Methyl-2-oxobutanoic acid <=> [Dihydrolipoyllysine-residue (2-methylpropanoyl)transferase] S-(2-methylpropanoyl)dihydrolipoyllysine. 3-Methyl-2-oxobutanoic acid + Enzyme N6-(lipoyl)lysine <=> [Dihydrolipoyllysine-residue (2-methylpropanoyl)transferase] S-(2-methylpropanoyl)dihydrolipoyllysine + CO2 (R01701, EC 1.2.4.4). Catalysed by 2-oxoisovalerate dehydrogenase E1 component subunit alpha: Bra3105_07140; 2-oxoisovalerate dehydrogenase E1 component subunit beta: Bra3105_07135.
  2-Oxobutanoate <=> 2-(alpha-Hydroxypropyl)thiamine diphosphate. 2-Oxobutanoate + Thiamin diphosphate <=> 2-(alpha-Hydroxypropyl)thiamine diphosphate + CO2 (R10996, EC 1.2.4.4). Catalysed by 2-oxoisovalerate dehydrogenase E1 component subunit alpha: Bra3105_07140; 2-oxoisovalerate dehydrogenase E1 component subunit beta: Bra3105_07135.
  2-(alpha-Hydroxypropyl)thiamine diphosphate <=> Enzyme N6-(S-propyldihydrolipoyl)lysine. 2-(alpha-Hydroxypropyl)thiamine diphosphate + Enzyme N6-(lipoyl)lysine <=> Enzyme N6-(S-propyldihydrolipoyl)lysine + Thiamin diphosphate (R10997, EC 1.2.4.4). Catalysed by 2-oxoisovalerate dehydrogenase E1 component subunit alpha: Bra3105_07140; 2-oxoisovalerate dehydrogenase E1 component subunit beta: Bra3105_07135.
  (S)-3-Methyl-2-oxopentanoic acid <=> [Dihydrolipoyllysine-residue (2-methylpropanoyl)transferase] S-(2-methylbutanoyl)dihydrolipoyllysine. (S)-3-Methyl-2-oxopentanoic acid + Enzyme N6-(lipoyl)lysine <=> [Dihydrolipoyllysine-residue (2-methylpropanoyl)transferase] S-(2-methylbutanoyl)dihydrolipoyllysine + CO2 (R04225, EC 1.2.4.4). Catalysed by 2-oxoisovalerate dehydrogenase E1 component subunit alpha: Bra3105_07140; 2-oxoisovalerate dehydrogenase E1 component subunit beta: Bra3105_07135.
  (S)-2-Methylbutanoyl-CoA <=> [Dihydrolipoyllysine-residue (2-methylpropanoyl)transferase] S-(2-methylbutanoyl)dihydrolipoyllysine. (S)-2-Methylbutanoyl-CoA + Enzyme N6-(dihydrolipoyl)lysine <=> CoA + [Dihydrolipoyllysine-residue (2-methylpropanoyl)transferase] S-(2-methylbutanoyl)dihydrolipoyllysine (R03174, EC 2.3.1.168). Catalysed by 2-oxoisovalerate dehydrogenase E2 component (dihydrolipoyl transacylase): Bra3105_07130.
  alpha-D-Glucose <=> D-Fructose (R00878, EC 5.3.1.5). Catalysed by xylose isomerase: xylA (Bra3105_12280).
  D-Fructose <=> D-Fructose 6-phosphate. ATP + D-Fructose <=> ADP + D-Fructose 6-phosphate (R00760, EC 2.7.1.4). Catalysed by fructokinase: Bra3105_16310.
  D-Fructose 1-phosphate <=> Glycerone phosphate. D-Fructose 1-phosphate <=> Glycerone phosphate + D-Glyceraldehyde (R02568, EC 4.1.2.13). Catalysed by fructose-bisphosphate aldolase, class II: fbaA, Bra3105_13770.
  D-Fructose 1-phosphate <=> D-Fructose 1,6-bisphosphate. ATP + D-Fructose 1-phosphate <=> ADP + D-Fructose 1,6-bisphosphate (R13203, EC 2.7.1.56). Catalysed by 1-phosphofructokinase: Bra3105_16725.
  D-Fructose <=> D-Fructose 1-phosphate. Protein N(pi)-phospho-L-histidine + D-Fructose <=> Protein histidine + D-Fructose 1-phosphate (R03232, EC 2.7.1.202). Catalysed by fructose PTS system EIIBC or EIIC component: Bra3105_16720.
  beta-D-Glucose <=> beta-D-Glucose 6-phosphate. ATP + beta-D-Glucose <=> ADP + beta-D-Glucose 6-phosphate (R01600, EC 2.7.1.2). Catalysed by glucokinase: Bra3105_03275, Bra3105_16660.
  beta-D-Glucose <=> beta-D-Glucose 6-phosphate. Polyphosphate + beta-D-Glucose <=> Polyphosphate + beta-D-Glucose 6-phosphate (R02187, EC 2.7.1.63). Catalysed by polyphosphate glucokinase: Bra3105_01990.
  CTP <=> CMP. CTP + H2O <=> CMP + Diphosphate (R00515, EC 3.6.1.-). Catalysed by nucleoside triphosphate pyrophosphatase: Bra3105_17225.
  CMP <=> Cytidine. CMP + H2O <=> Cytidine + Orthophosphate (R00511, EC 3.1.3.5). Catalysed by 5'-nucleotidase: Bra3105_02830.
  Cytidine <=> Uridine. Cytidine + H2O <=> Uridine + Ammonia (R01878, EC 3.5.4.5). Catalysed by cytidine deaminase: Bra3105_17145.
  Uridine <=> Uracil. Uridine + H2O <=> Uracil + D-Ribose (R01080, EC 3.2.2.3). Catalysed by inosine/uridine nucleosidase: Bra3105_13225.
  dCTP <=> dUTP. dCTP + H2O <=> dUTP + Ammonia (R02325, EC 3.5.4.13). Catalysed by dCTP deaminase: dcd (Bra3105_07000).
  L-Serine <=> D-Serine (R00589, EC 5.1.1.10). Catalysed by amino-acid racemase: Bra3105_10290.
  L-Serine <=> Dehydroalanine. L-Serine <=> Dehydroalanine + H2O (R00590, EC 4.3.1.17). Catalysed by L-serine dehydratase: Bra3105_04115.
  L-Serine <=> L-Cysteine. L-Serine + Hydrogen sulfide <=> L-Cysteine + H2O (R00891, EC 4.2.1.22). Catalysed by cystathionine beta-synthase: Bra3105_01530.
  L-Serine <=> 5,10-Methylenetetrahydromethanopterin. L-Serine + 5,6,7,8-Tetrahydromethanopterin <=> 5,10-Methylenetetrahydromethanopterin + Glycine + H2O (R09099, EC 2.1.2.1). Catalysed by glycine hydroxymethyltransferase: Bra3105_17075.
  Chitobiose <=> N-Acetyl-D-glucosamine. Chitobiose + H2O <=> 2 N-Acetyl-D-glucosamine (R00022, EC 3.2.1.52). Catalysed by beta-N-acetylhexosaminidase: Bra3105_07080; hexosaminidase: Bra3105_07475.
  Uroporphyrinogen I <=> Coproporphyrinogen I. Uroporphyrinogen I <=> Coproporphyrinogen I + 4 CO2 (R04972, EC 4.1.1.37). Catalysed by uroporphyrinogen decarboxylase: hemE.
  Heme <=> Heme O. Heme + H2O + trans,trans-Farnesyl diphosphate <=> Heme O + Diphosphate (R07411, EC 2.5.1.141). Catalysed by heme o synthase: Bra3105_02705.
  L-Proline <=> D-Proline (R01255, EC 5.1.1.4). Catalysed by proline racemase: Bra3105_09805.
  alpha-D-Ribose 1-phosphate <=> D-Ribose 5-phosphate (R01057, EC 5.4.2.2). Catalysed by phosphoglucomutase: pgm.
  UMP <=> UTP. UTP + H2O <=> UMP + Diphosphate (R00662, EC 3.6.1.-). Catalysed by nucleoside triphosphate pyrophosphatase: Bra3105_17225.
  UMP <=> Uridine. UMP + H2O <=> Uridine + Orthophosphate (R00963, EC 3.1.3.5). Catalysed by 5'-nucleotidase: Bra3105_02830.
  UMP <=> Uracil. UMP + Diphosphate <=> Uracil + 5-Phospho-alpha-D-ribose 1-diphosphate (R00966, EC 2.4.2.9). Catalysed by uracil phosphoribosyltransferase: upp (Bra3105_09345); pyrimidine operon attenuation protein / uracil phosphoribosyltransferase: pyrR (Bra3105_02980).
  Thiamin diphosphate <=> Thiamin monophosphate. Thiamin diphosphate + H2O <=> Thiamin monophosphate + Orthophosphate (R00615, EC 3.6.1.-). Catalysed by ribosome biogenesis GTPase / thiamine phosphate phosphatase: rsgA.
  Thiamin diphosphate <=> Thiamin triphosphate. Thiamin diphosphate + ADP <=> Thiamin triphosphate + AMP (R11319, EC 2.7.4.3). Catalysed by adenylate kinase: Bra3105_16020.
  myo-Inositol <=> 2,4,6/3,5-Pentahydroxycyclohexanone. myo-Inositol + NAD+ <=> 2,4,6/3,5-Pentahydroxycyclohexanone + NADH + H+ (R01183, EC 1.1.1.18). Catalysed by myo-inositol 2-dehydrogenase / D-chiro-inositol 1-dehydrogenase: Bra3105_06930.
  2,4,6/3,5-Pentahydroxycyclohexanone <=> 3D-3,5/4-Trihydroxycyclohexane-1,2-dione. 2,4,6/3,5-Pentahydroxycyclohexanone <=> 3D-3,5/4-Trihydroxycyclohexane-1,2-dione + H2O (R02782, EC 4.2.1.44). Catalysed by inosose dehydratase: Bra3105_06975.
  3D-3,5/4-Trihydroxycyclohexane-1,2-dione <=> 5-Deoxy-D-glucuronate. 3D-3,5/4-Trihydroxycyclohexane-1,2-dione + H2O <=> 5-Deoxy-D-glucuronate (R08603, EC 3.7.1.22). Catalysed by 3D-(3,5/4)-trihydroxycyclohexane-1,2-dione acylhydrolase (decyclizing): iolD (Bra3105_06965).
  5-Deoxy-D-glucuronate <=> 2-Deoxy-5-keto-D-gluconic acid (R08503, EC 5.3.1.30). Catalysed by 5-deoxy-glucuronate isomerase: iolB (Bra3105_06935).
  Menaquinone <=> Menaquinol. Menaquinone + H+ + NADH <=> Menaquinol + NAD+ (R02964, EC 1.6.5.2). Catalysed by NAD(P)H dehydrogenase (quinone): Bra3105_10470; NAD(P)H dehydrogenase (quinone): Bra3105_09200.
  2-Polyprenyl-6-methoxy-1,4-benzoquinone <=> 2-Polyprenyl-3-methyl-6-methoxy-1,4-benzoquinone. 2-Polyprenyl-6-methoxy-1,4-benzoquinone + S-Adenosyl-L-methionine <=> 2-Polyprenyl-3-methyl-6-methoxy-1,4-benzoquinone + S-Adenosyl-L-homocysteine (R08774). Catalysed by demethylmenaquinone methyltransferase / 2-methoxy-6-polyprenyl-1,4-benzoquinol methylase: Bra3105_03630.
  Links Ubiquinol and Ubiquinone. 2 Ubiquinol + Oxygen + 4 H+ <=> 2 Ubiquinone + 2 H2O + 4 H+ (R11325, EC 7.1.1.7). Catalysed by cytochrome bd ubiquinol oxidase subunit I: Bra3105_01455; cytochrome bd ubiquinol oxidase subunit II: cydB (Bra3105_01450).
  meso-2,6-Diaminoheptanedioate <=> UDP-N-acetylmuramoyl-L-alanyl-gamma-D-glutamyl-meso-2,6-diaminopimelate. ATP + UDP-N-acetylmuramoyl-L-alanyl-D-glutamate + meso-2,6-Diaminoheptanedioate <=> ADP + Orthophosphate + UDP-N-acetylmuramoyl-L-alanyl-gamma-D-glutamyl-meso-2,6-diaminopimelate (R02788, EC 6.3.2.13). Catalysed by UDP-N-acetylmuramoyl-L-alanyl-D-glutamate--2,6-diaminopimelate ligase: Bra3105_04915.
  UDP-N-acetylmuramoyl-L-alanyl-gamma-D-glutamyl-meso-2,6-diaminopimelate <=> UDP-N-acetylmuramoyl-L-alanyl-D-glutamyl-6-carboxy-L-lysyl-D-alanyl-D-alanine. ATP + UDP-N-acetylmuramoyl-L-alanyl-gamma-D-glutamyl-meso-2,6-diaminopimelate + D-Alanyl-D-alanine <=> ADP + Orthophosphate + UDP-N-acetylmuramoyl-L-alanyl-D-glutamyl-6-carboxy-L-lysyl-D-alanyl-D-alanine (R04617, EC 6.3.2.10). Catalysed by UDP-N-acetylmuramoyl-tripeptide--D-alanyl-D-alanine ligase: Bra3105_04910.
  UDP-N-acetylmuramoyl-L-alanyl-D-glutamyl-6-carboxy-L-lysyl-D-alanyl-D-alanine <=> Undecaprenyl-diphospho-N-acetylmuramoyl-L-alanyl-D-glutamyl-meso-2,6-diaminopimeloyl-D-alanyl-D-alanine. UDP-N-acetylmuramoyl-L-alanyl-D-glutamyl-6-carboxy-L-lysyl-D-alanyl-D-alanine + di-trans,poly-cis-Undecaprenyl phosphate <=> UMP + Undecaprenyl-diphospho-N-acetylmuramoyl-L-alanyl-D-glutamyl-meso-2,6-diaminopimeloyl-D-alanyl-D-alanine (R05630, EC 2.7.8.13). Catalysed by phospho-N-acetylmuramoyl-pentapeptide-transferase: mraY (Bra3105_04905), mraY (Bra3105_10310).
  Undecaprenyl-diphospho-N-acetylmuramoyl-L-alanyl-D-glutamyl-meso-2,6-diaminopimeloyl-D-alanyl-D-alanine <=> Undecaprenyl-diphospho-N-acetylmuramoyl-(N-acetylglucosamine)-L-alanyl-D-glutamyl-meso-2,6-diaminopimeloyl-D-alanyl-D-alanine. Undecaprenyl-diphospho-N-acetylmuramoyl-L-alanyl-D-glutamyl-meso-2,6-diaminopimeloyl-D-alanyl-D-alanine + UDP-N-acetyl-alpha-D-glucosamine <=> Undecaprenyl-diphospho-N-acetylmuramoyl-(N-acetylglucosamine)-L-alanyl-D-glutamyl-meso-2,6-diaminopimeloyl-D-alanyl-D-alanine + UDP (R05032, EC 2.4.1.227). Catalysed by UDP-N-acetylglucosamine--N-acetylmuramyl-(pentapeptide) pyrophosphoryl-undecaprenol N-acetylglucosamine transferase: murG (Bra3105_04890).
  Sucrose <=> D-Glucose + D-Fructose. Sucrose + H2O <=> D-Fructose + D-Glucose (R00801, EC 3.2.1.20). Catalysed by alpha-glucosidase: Bra3105_12045.
  UDP-glucose <=> alpha,alpha'-Trehalose 6-phosphate. UDP-glucose + alpha-D-Glucose 6-phosphate <=> UDP + alpha,alpha'-Trehalose 6-phosphate (R02737, EC 2.4.1.15). Catalysed by trehalose 6-phosphate synthase: Bra3105_00565.
  Cellobiose <=> D-Glucose. Cellobiose + H2O <=> 2 D-Glucose (R00306, EC 3.2.1.21). Catalysed by beta-glucosidase: Bra3105_08905; beta-glucosidase: Bra3105_08660.
  Cellodextrin <=> Cellobiose. Cellodextrin + (n-2) H2O <=> (n-2) D-Glucose + Cellobiose (R02887, EC 3.2.1.21). Catalysed by beta-glucosidase: Bra3105_08905; beta-glucosidase: Bra3105_08660.
  beta-D-Glucoside <=> D-Glucose. beta-D-Glucoside + H2O <=> D-Glucose + ROH (R03527, EC 3.2.1.21). Catalysed by beta-glucosidase: Bra3105_08905; beta-glucosidase: Bra3105_08660.
  D-Glucuronolactone <=> D-Glucarate. D-Glucuronolactone + NAD+ + 2 H2O <=> D-Glucarate + NADH + H+ (R02957, EC 1.2.1.3). Catalysed by aldehyde dehydrogenase (NAD+): Bra3105_11990.
  D-Glucarate <=> 5-Dehydro-4-deoxy-D-glucarate. D-Glucarate <=> 5-Dehydro-4-deoxy-D-glucarate + H2O (R02752, EC 4.2.1.40). Catalysed by glucarate dehydratase: Bra3105_13175.
  D-Glucarate <=> 2-Dehydro-3-deoxy-D-glucarate. D-Glucarate <=> 2-Dehydro-3-deoxy-D-glucarate + H2O (R08056, EC 4.2.1.40). Catalysed by glucarate dehydratase: Bra3105_13175.
  L-Xylulose <=> L-Xylulose 1-phosphate. ATP + L-Xylulose <=> ADP + L-Xylulose 1-phosphate (R01902, EC 2.7.1.5). Catalysed by rhamnulokinase: Bra3105_08975.
  L-Arabinose <=> L-Ribulose (R01761, EC 5.3.1.4). Catalysed by L-arabinose isomerase: araA (Bra3105_12335).
  Indole-3-acetaldehyde <=> Indole-3-acetate. Indole-3-acetaldehyde + NAD+ + H2O <=> Indole-3-acetate + NADH + H+ (R02678, EC 1.2.1.3). Catalysed by aldehyde dehydrogenase (NAD+): Bra3105_11990.
  3-Hydroxyanthranilate <=> Cinnavalininate. 2 3-Hydroxyanthranilate + 4 Oxygen <=> Cinnavalininate + 2 Superoxide + 2 Hydrogen peroxide + 2 H+ (R02670, EC 1.11.1.6). Catalysed by catalase: Bra3105_06375.
  Nicotinate <=> Nicotinamide. Nicotinamide + H2O <=> Nicotinate + Ammonia (R01268, EC 3.5.1.19). Catalysed by nicotinamidase/pyrazinamidase: Bra3105_10370.
  Nicotinate D-ribonucleotide <=> Deamino-NAD+. Deamino-NAD+ + H2O <=> AMP + Nicotinate D-ribonucleotide (R03004, EC 3.6.1.22). Catalysed by NAD+ diphosphatase: nudC (Bra3105_04585).
  Nicotinate D-ribonucleotide <=> Nicotinate D-ribonucleoside. Nicotinate D-ribonucleotide + H2O <=> Nicotinate D-ribonucleoside + Orthophosphate (R03346, EC 3.1.3.5). Catalysed by 5'-nucleotidase: Bra3105_02830.
  Nicotinate D-ribonucleoside <=> Nicotinate. Nicotinate D-ribonucleoside + Orthophosphate <=> Nicotinate + alpha-D-Ribose 1-phosphate + H+ (R02295, EC 2.4.2.1). Catalysed by purine-nucleoside phosphorylase: Bra3105_17210.
  NAD+ <=> NADP+. ATP + NAD+ <=> ADP + NADP+ (R00104, EC 2.7.1.23). Catalysed by NAD+ kinase: Bra3105_03595.
  dGDP <=> dGTP. dGTP + Pyruvate <=> dGDP + Phosphoenolpyruvate (R01858, EC 2.7.1.40). Catalysed by pyruvate kinase: pyk.
  dGDP <=> dGMP. ATP + dGMP <=> ADP + dGDP (R02090, EC 2.7.4.8). Catalysed by guanylate kinase: gmk.
  Links Enzyme N6-(lipoyl)lysine + 4-Methyl-2-oxopentanoate and [Dihydrolipoyllysine-residue (2-methylpropanoyl)transferase] S-(3-methylbutanoyl)dihydrolipoyllysine. 4-Methyl-2-oxopentanoate + Enzyme N6-(lipoyl)lysine <=> [Dihydrolipoyllysine-residue (2-methylpropanoyl)transferase] S-(3-methylbutanoyl)dihydrolipoyllysine + CO2 (R01702, EC 1.2.4.4). Catalysed by 2-oxoisovalerate dehydrogenase E1 component subunit alpha: Bra3105_07140; 2-oxoisovalerate dehydrogenase E1 component subunit beta: Bra3105_07135.
  L-Alanine <=> Pyruvate. L-Alanine + NAD+ + H2O <=> Pyruvate + Ammonia + NADH + H+ (R00396, EC 1.4.1.1). Catalysed by alanine dehydrogenase: ald (Bra3105_03010).
  2,3-Dihydroxytoluene <=> 2-Hydroxy-6-keto-2,4-heptadienoate. 2,3-Dihydroxytoluene + Oxygen <=> 2-Hydroxy-6-keto-2,4-heptadienoate (R04089, EC 1.13.11.2). Catalysed by catechol 2,3-dioxygenase: Bra3105_11275.
  Formate <=> CO2. Formate + NAD+ <=> H+ + CO2 + NADH (R00519, EC 1.17.1.9). Catalysed by formate dehydrogenase major subunit: Bra3105_05570; formate dehydrogenase iron-sulfur subunit: Bra3105_05565.
  L-Citrulline <=> L-Arginine. L-Arginine + H2O <=> L-Citrulline + Ammonia (R00552, EC 3.5.3.6). Catalysed by arginine deiminase: Bra3105_08470.
  L-Arginine <=> D-Arginine (R00567, EC 5.1.1.10). Catalysed by amino-acid racemase: Bra3105_10290.
  Indole <=> L-Tryptophan. L-Serine + Indole <=> L-Tryptophan + H2O (R00674, EC 4.2.1.20). Catalysed by tryptophan synthase alpha chain: trpA; tryptophan synthase beta chain: trpB.
  Pyridoxal phosphate <=> Pyridoxamine phosphate. Pyridoxamine phosphate + H2O + Oxygen <=> Pyridoxal phosphate + Ammonia + Hydrogen peroxide (R00277, EC 1.4.3.5). Catalysed by pyridoxamine 5'-phosphate oxidase: pdxH.
  Pyridoxamine phosphate <=> Pyridoxamine. ATP + Pyridoxamine <=> ADP + Pyridoxamine phosphate (R02493, EC 2.7.1.35). Catalysed by pyridoxine kinase: Bra3105_09255.
  D-Gluconic acid <=> D-Glucono-1,5-lactone. D-Glucono-1,5-lactone + H2O <=> D-Gluconic acid (R01519, EC 3.1.1.17). Catalysed by gluconolactonase: Bra3105_09195.
  D-Gluconic acid <=> 6-Phospho-D-gluconate. ATP + D-Gluconic acid <=> ADP + 6-Phospho-D-gluconate (R01737, EC 2.7.1.12). Catalysed by gluconokinase: Bra3105_10740.
  O-Phospho-L-serine <=> L-Cysteine. O-Phospho-L-serine + Hydrogen sulfide <=> L-Cysteine + Orthophosphate (R07274, EC 2.5.1.47). Catalysed by cysteine synthase: cysK, Bra3105_05770.
  Thiamine <=> 5-(2-Hydroxyethyl)-4-methylthiazole + 4-Amino-5-hydroxymethyl-2-methylpyrimidine. Thiamine + H2O <=> 4-Amino-5-hydroxymethyl-2-methylpyrimidine + 5-(2-Hydroxyethyl)-4-methylthiazole + H+ (R02133, EC 3.5.99.2). Catalysed by thiaminase (transcriptional activator TenA): tenA (Bra3105_13095), Bra3105_13100.
  4-Amino-5-aminomethyl-2-methylpyrimidine <=> 4-Amino-5-hydroxymethyl-2-methylpyrimidine. 4-Amino-5-aminomethyl-2-methylpyrimidine + H2O <=> 4-Amino-5-hydroxymethyl-2-methylpyrimidine + Ammonia (R09993, EC 3.5.99.2). Catalysed by thiaminase (transcriptional activator TenA): tenA, Bra3105_13100.
  Thymine <=> Thymidine. Thymidine + Orthophosphate <=> Thymine + 2-Deoxy-D-ribose 1-phosphate (R01570, EC 2.4.2.4). Catalysed by thymidine phosphorylase: Bra3105_17150.
  Thymidine <=> dTMP. ATP + Thymidine <=> ADP + dTMP (R01567, EC 2.7.1.21). Catalysed by thymidine kinase: Bra3105_01640.
  dTTP <=> dTMP. dTTP + H2O <=> dTMP + Diphosphate (R11323, EC 3.6.1.-). Catalysed by nucleoside triphosphate pyrophosphatase: Bra3105_17225.
  Thymidine <=> dTMP. dTMP + H2O <=> Thymidine + Orthophosphate (R01569, EC 3.1.3.5). Catalysed by 5'-nucleotidase: Bra3105_02830.
  HCO3- <=> CO2. HCO3- + H+ <=> CO2 + H2O (R10092, EC 4.2.1.1). Catalysed by carbonic anhydrase: Bra3105_15775.
  ADP-glucose <=> alpha-Maltose 1-phosphate. ADP-glucose + D-Glucose 1-phosphate <=> ADP + alpha-Maltose 1-phosphate (R11530, EC 2.4.1.342). Catalysed by alpha-maltose-1-phosphate synthase: glgA (Bra3105_02375).
  alpha-Maltose 1-phosphate <=> Amylose. alpha-Maltose 1-phosphate + Amylose(n) <=> Orthophosphate + Amylose(n+2) (R09994, EC 2.4.99.16). Catalysed by starch synthase (maltosyl-transferring): Bra3105_00725.
  Starch <=> Dextrin. Starch <=> Dextrin + Maltose (R02112, EC 3.2.1.1, 3.2.1.133). Catalysed by cyclomaltodextrinase / maltogenic alpha-amylase / neopullulanase: Bra3105_09995; maltose alpha-D-glucosyltransferase / alpha-amylase: treS (Bra3105_14860).
  Cyclomaltodextrin <=> Maltodextrin. Cyclomaltodextrin + H2O <=> Maltodextrin (R03122, EC 3.2.1.54). Catalysed by cyclomaltodextrinase / maltogenic alpha-amylase / neopullulanase: Bra3105_09995.
  Maltodextrin <=> Maltose. Maltodextrin + H2O <=> Maltose (R11262, EC 3.2.1.1, 3.2.1.133). Catalysed by cyclomaltodextrinase / maltogenic alpha-amylase / neopullulanase: Bra3105_09995; maltose alpha-D-glucosyltransferase / alpha-amylase: treS.
  Maltose <=> D-Glucose. Maltose + H2O <=> 2 D-Glucose (R00028, EC 3.2.1.20). Catalysed by alpha-glucosidase: Bra3105_12045.
  Maltose <=> alpha,alpha-Trehalose (R01557, EC 5.4.99.16). Catalysed by maltose alpha-D-glucosyltransferase / alpha-amylase: treS.
  Maltose <=> D-Glucose. Amylose + n D-Glucose <=> n Maltose (R05196, EC 2.4.1.25). Catalysed by 4-alpha-glucanotransferase: malQ.
  Maltose <=> alpha-Maltose 1-phosphate. ATP + Maltose <=> ADP + alpha-Maltose 1-phosphate (R09945, EC 2.7.1.175). Catalysed by maltokinase: Bra3105_07495.
  4a-Hydroxytetrahydrobiopterin <=> Dihydrobiopterin. 4a-Hydroxytetrahydrobiopterin <=> Dihydrobiopterin + H2O (R04734, EC 4.2.1.96). Catalysed by 4a-hydroxytetrahydrobiopterin dehydratase: Bra3105_13355.
  L-Ornithine <=> L-Proline. L-Ornithine <=> L-Proline + Ammonia (R00671, EC 4.3.1.12). Catalysed by ornithine cyclodeaminase: Bra3105_14300.
  Naringenin 7-O-beta-D-glucoside <=> Naringin. Naringin + H2O <=> Naringenin 7-O-beta-D-glucoside + beta-L-Rhamnose (R13064, EC 3.2.1.40). Catalysed by alpha-L-rhamnosidase: Bra3105_08990.
  Naringenin <=> Naringenin 7-O-beta-D-glucoside. Naringenin 7-O-beta-D-glucoside + H2O <=> Naringenin + beta-D-Glucose (R13081, EC 3.2.1.21). Catalysed by beta-glucosidase: Bra3105_08905; beta-glucosidase: Bra3105_08660.
  (2R)-3-Sulfolactate <=> 3-Sulfopyruvate. (2R)-3-Sulfolactate + NADP+ <=> 3-Sulfopyruvate + NADPH + H+ (R07137, EC 1.1.1.338). Catalysed by (2R)-3-sulfolactate dehydrogenase (NADP+): Bra3105_09810.
  L-2,4-Diaminobutanoate <=> 1,3-Diaminopropane. L-2,4-Diaminobutanoate <=> 1,3-Diaminopropane + CO2 (R07650, EC 4.1.1.86). Catalysed by L-2,4-diaminobutyrate decarboxylase: Bra3105_00930.
  (S)-4-Hydroxymandelonitrile <=> Dhurrin. Dhurrin + H2O <=> (S)-4-Hydroxymandelonitrile + beta-D-Glucose (R10035, EC 3.2.1.21). Catalysed by beta-glucosidase: Bra3105_08905; beta-glucosidase: Bra3105_08660.
  Galactosylceramide <=> Sulfatide. Sulfatide + H2O <=> Galactosylceramide + Sulfate (R04856, EC 3.1.6.1). Catalysed by arylsulfatase: Bra3105_13905.
  Reduced FMN <=> FMN. Reduced FMN + NADP+ <=> FMN + NADPH + H+ (R05706, EC 1.5.1.38). Catalysed by FMN reductase: Bra3105_08860.
  Formaldehyde <=> Formate. Formaldehyde + NAD+ + H2O <=> Formate + NADH + H+ (R00604, EC 1.2.1.46). Catalysed by glutathione-independent formaldehyde dehydrogenase: fdhA (Bra3105_11500), Bra3105_16380.
  D-Galacturonate <=> D-Galactaro-1,5-lactone. D-Galacturonate + NAD+ <=> D-Galactaro-1,5-lactone + NADH + H+ (R10841, EC 1.1.1.203). Catalysed by uronate dehydrogenase: Bra3105_03505.
  5-Oxoproline <=> L-Glutamate. ATP + 5-Oxoproline + 2 H2O <=> ADP + Orthophosphate + L-Glutamate (R00251, EC 3.5.2.9). Catalysed by 5-oxoprolinase (ATP-hydrolysing) subunit A: Bra3105_09880.
  Propanoate <=> Propanoyl-CoA. ATP + Propanoate + CoA <=> AMP + Diphosphate + Propanoyl-CoA (R00925, EC 6.2.1.1). Catalysed by acetyl-CoA synthetase: acs.
  Propanoate <=> Propanoyl phosphate. ATP + Propanoate <=> ADP + Propanoyl phosphate (R01353, EC 2.7.2.1). Catalysed by acetate kinase: Bra3105_15375.
  Glycerone <=> Glycerone phosphate. Phosphoenolpyruvate + Glycerone <=> Pyruvate + Glycerone phosphate (R01012, EC 2.7.1.121). Catalysed by phosphoenolpyruvate---glycerone phosphotransferase subunit DhaK: dhaK (Bra3105_09965); phosphoenolpyruvate---glycerone phosphotransferase subunit DhaL: dhaL (Bra3105_09970).
  Glycerone <=> Glycerol. Glycerol + NAD+ <=> Glycerone + NADH + H+ (R01034, EC 1.1.1.6). Catalysed by glycerol dehydrogenase: Bra3105_11295.
  4-Aminobutyraldehyde <=> 4-Aminobutanoate. 4-Aminobutyraldehyde + NADP+ + H2O <=> 4-Aminobutanoate + NADPH + H+ (R01986, EC 1.2.1.3). Catalysed by aldehyde dehydrogenase (NAD+): Bra3105_11990.
  4-Aminobutyraldehyde <=> 4-Aminobutanoate. 4-Aminobutyraldehyde + NAD+ + H2O <=> 4-Aminobutanoate + NADH + H+ (R02549, EC 1.2.1.3). Catalysed by aldehyde dehydrogenase (NAD+): Bra3105_11990.
